2014_09_19_dead (marichards/methanococcus): Streptomycin biosynthesis
Organism: an organism or community that the file does not name
4 reactions and 2 genes.
The model file names no subsystems; reactions are grouped by the subsystem or pathway that their identifiers have in BiGG, VMH, KEGG or MetaCyc, so a group may be only a fragment of its pathway.

1. dTTP:alpha-D-glucose-1-phosphate thymidylyltransferase, EC 2.7.7.24, 2.7.7.33
   TTP + Glucose-1-phosphate -> PPi + dTDPglucose  (cytosol)
   Genes: mmp1076

2. dTDPglucose 4,6-hydro-lyase, EC 4.2.1.46
   dTDPglucose -> H2O + dTDP-4-oxo-6-deoxy-D-glucose  (cytosol)
   Genes: mmp1090

3. dTDP-4-dehydro-6-deoxy-D-glucose 3,5-epimerase, EC 5.1.3.13
   dTDP-4-oxo-6-deoxy-D-glucose -> dTDP-4-oxo-L-rhamnose  (cytosol)

4. dTDP-6-deoxy-L-mannose:NADP+ 4-oxidoreductase, EC 1.1.1.133
   H + NADPH + dTDP-4-oxo-L-rhamnose -> NADP + dTDP-rhamnose  (cytosol)

Genes: mmp1076, mmp1090